# Apolipoprotein C-III precursor (gene APOC3, UniProt P02656, HMDBP01987, locus 11q23.1-q23.2); also called Apo-CIII, ApoC-III (part 10 of 36)

Organism: Homo sapiens

## Associated metabolites
TG(20:0/18:4(6Z,9Z,12Z,15Z)/22:1(13Z)) (PMID 22907079); TG(20:0/18:4(6Z,9Z,12Z,15Z)/24:1(15Z)) (PMID 22907079); TG(20:0/18:4(6Z,9Z,12Z,15Z)/18:2(9Z,12Z)) (PMID 22907079); TG(20:0/18:4(6Z,9Z,12Z,15Z)/18:3(6Z,9Z,12Z)) (PMID 22907079); TG(20:0/18:4(6Z,9Z,12Z,15Z)/20:2n6) (PMID 22907079); TG(20:0/18:4(6Z,9Z,12Z,15Z)/20:3n6) (PMID 22907079); TG(20:0/18:4(6Z,9Z,12Z,15Z)/20:4(5Z,8Z,11Z,14Z)) (PMID 22907079); TG(20:0/18:4(6Z,9Z,12Z,15Z)/22:2(13Z,16Z)) (PMID 22907079); TG(20:0/18:4(6Z,9Z,12Z,15Z)/22:4(7Z,10Z,13Z,16Z)) (PMID 22907079); TG(20:0/18:4(6Z,9Z,12Z,15Z)/22:5(4Z,7Z,10Z,13Z,16Z)) (PMID 22907079); TG(20:0/18:4(6Z,9Z,12Z,15Z)/18:3(9Z,12Z,15Z)) (PMID 22907079); TG(20:0/18:4(6Z,9Z,12Z,15Z)/18:4(6Z,9Z,12Z,15Z)) (PMID 22907079); TG(20:0/18:4(6Z,9Z,12Z,15Z)/20:4(8Z,11Z,14Z,17Z)) (PMID 22907079); TG(20:0/18:4(6Z,9Z,12Z,15Z)/20:5(5Z,8Z,11Z,14Z,17Z)) (PMID 22907079); TG(20:0/18:4(6Z,9Z,12Z,15Z)/22:5(7Z,10Z,13Z,16Z,19Z)) (PMID 22907079); TG(20:0/18:4(6Z,9Z,12Z,15Z)/22:6(4Z,7Z,10Z,13Z,16Z,19Z)) (PMID 22907079); TG(20:0/18:4(6Z,9Z,12Z,15Z)/O-18:0) (PMID 22907079); TG(20:0/20:4(8Z,11Z,14Z,17Z)/20:0) (PMID 22907079); TG(20:0/20:4(8Z,11Z,14Z,17Z)/22:0) (PMID 22907079); TG(20:0/20:4(8Z,11Z,14Z,17Z)/24:0) (PMID 22907079); TG(20:0/20:4(8Z,11Z,14Z,17Z)/14:1(9Z)) (PMID 22907079); TG(20:0/20:4(8Z,11Z,14Z,17Z)/16:1(9Z)) (PMID 22907079); TG(20:0/20:4(8Z,11Z,14Z,17Z)/18:1(11Z)) (PMID 22907079); TG(20:0/20:4(8Z,11Z,14Z,17Z)/18:1(9Z)) (PMID 22907079); TG(20:0/20:4(8Z,11Z,14Z,17Z)/20:1(11Z)) (PMID 22907079); TG(20:0/20:4(8Z,11Z,14Z,17Z)/20:3(5Z,8Z,11Z)) (PMID 22907079); TG(20:0/20:4(8Z,11Z,14Z,17Z)/22:1(13Z)) (PMID 22907079); TG(20:0/20:4(8Z,11Z,14Z,17Z)/24:1(15Z)) (PMID 22907079); TG(20:0/20:4(8Z,11Z,14Z,17Z)/18:2(9Z,12Z)) (PMID 22907079); TG(20:0/20:4(8Z,11Z,14Z,17Z)/18:3(6Z,9Z,12Z)) (PMID 22907079); TG(20:0/20:4(8Z,11Z,14Z,17Z)/20:2n6) (PMID 22907079); TG(20:0/20:4(8Z,11Z,14Z,17Z)/20:3n6) (PMID 22907079); TG(20:0/20:4(8Z,11Z,14Z,17Z)/20:4(5Z,8Z,11Z,14Z)) (PMID 22907079); TG(20:0/20:4(8Z,11Z,14Z,17Z)/22:2(13Z,16Z)) (PMID 22907079); TG(20:0/20:4(8Z,11Z,14Z,17Z)/22:4(7Z,10Z,13Z,16Z)) (PMID 22907079); TG(20:0/20:4(8Z,11Z,14Z,17Z)/22:5(4Z,7Z,10Z,13Z,16Z)) (PMID 22907079); TG(20:0/20:4(8Z,11Z,14Z,17Z)/18:3(9Z,12Z,15Z)) (PMID 22907079); TG(20:0/20:4(8Z,11Z,14Z,17Z)/18:4(6Z,9Z,12Z,15Z)) (PMID 22907079); TG(20:0/20:4(8Z,11Z,14Z,17Z)/20:4(8Z,11Z,14Z,17Z)) (PMID 22907079); TG(20:0/20:4(8Z,11Z,14Z,17Z)/20:5(5Z,8Z,11Z,14Z,17Z)) (PMID 22907079); TG(20:0/20:4(8Z,11Z,14Z,17Z)/22:5(7Z,10Z,13Z,16Z,19Z)) (PMID 22907079); TG(20:0/20:4(8Z,11Z,14Z,17Z)/22:6(4Z,7Z,10Z,13Z,16Z,19Z)) (PMID 22907079); TG(20:0/20:4(8Z,11Z,14Z,17Z)/O-18:0) (PMID 22907079); TG(20:0/20:5(5Z,8Z,11Z,14Z,17Z)/20:0) (PMID 22907079); TG(20:0/20:5(5Z,8Z,11Z,14Z,17Z)/22:0) (PMID 22907079); TG(20:0/20:5(5Z,8Z,11Z,14Z,17Z)/24:0) (PMID 22907079); TG(20:0/20:5(5Z,8Z,11Z,14Z,17Z)/14:1(9Z)) (PMID 22907079); TG(20:0/20:5(5Z,8Z,11Z,14Z,17Z)/16:1(9Z)) (PMID 22907079); TG(20:0/20:5(5Z,8Z,11Z,14Z,17Z)/18:1(11Z)) (PMID 22907079); TG(20:0/20:5(5Z,8Z,11Z,14Z,17Z)/18:1(9Z)) (PMID 22907079); TG(20:0/20:5(5Z,8Z,11Z,14Z,17Z)/20:1(11Z)) (PMID 22907079); TG(20:0/20:5(5Z,8Z,11Z,14Z,17Z)/20:3(5Z,8Z,11Z)) (PMID 22907079); TG(20:0/20:5(5Z,8Z,11Z,14Z,17Z)/22:1(13Z)) (PMID 22907079); TG(20:0/20:5(5Z,8Z,11Z,14Z,17Z)/24:1(15Z)) (PMID 22907079); TG(20:0/20:5(5Z,8Z,11Z,14Z,17Z)/18:2(9Z,12Z)) (PMID 22907079); TG(20:0/20:5(5Z,8Z,11Z,14Z,17Z)/18:3(6Z,9Z,12Z)) (PMID 22907079); TG(20:0/20:5(5Z,8Z,11Z,14Z,17Z)/20:2n6) (PMID 22907079); TG(20:0/20:5(5Z,8Z,11Z,14Z,17Z)/20:3n6) (PMID 22907079); TG(20:0/20:5(5Z,8Z,11Z,14Z,17Z)/20:4(5Z,8Z,11Z,14Z)) (PMID 22907079); TG(20:0/20:5(5Z,8Z,11Z,14Z,17Z)/22:2(13Z,16Z)) (PMID 22907079); TG(20:0/20:5(5Z,8Z,11Z,14Z,17Z)/22:4(7Z,10Z,13Z,16Z)) (PMID 22907079); TG(20:0/20:5(5Z,8Z,11Z,14Z,17Z)/22:5(4Z,7Z,10Z,13Z,16Z)) (PMID 22907079); TG(20:0/20:5(5Z,8Z,11Z,14Z,17Z)/18:3(9Z,12Z,15Z)) (PMID 22907079); TG(20:0/20:5(5Z,8Z,11Z,14Z,17Z)/18:4(6Z,9Z,12Z,15Z)) (PMID 22907079); TG(20:0/20:5(5Z,8Z,11Z,14Z,17Z)/20:4(8Z,11Z,14Z,17Z)) (PMID 22907079); TG(20:0/20:5(5Z,8Z,11Z,14Z,17Z)/20:5(5Z,8Z,11Z,14Z,17Z)) (PMID 22907079); TG(20:0/20:5(5Z,8Z,11Z,14Z,17Z)/22:5(7Z,10Z,13Z,16Z,19Z)) (PMID 22907079); TG(20:0/20:5(5Z,8Z,11Z,14Z,17Z)/22:6(4Z,7Z,10Z,13Z,16Z,19Z)) (PMID 22907079); TG(20:0/20:5(5Z,8Z,11Z,14Z,17Z)/O-18:0) (PMID 22907079); TG(20:0/22:5(7Z,10Z,13Z,16Z,19Z)/20:0) (PMID 22907079); TG(20:0/22:5(7Z,10Z,13Z,16Z,19Z)/22:0) (PMID 22907079); TG(20:0/22:5(7Z,10Z,13Z,16Z,19Z)/24:0) (PMID 22907079); TG(20:0/22:5(7Z,10Z,13Z,16Z,19Z)/14:1(9Z)) (PMID 22907079); TG(20:0/22:5(7Z,10Z,13Z,16Z,19Z)/16:1(9Z)) (PMID 22907079); TG(20:0/22:5(7Z,10Z,13Z,16Z,19Z)/18:1(11Z)) (PMID 22907079); TG(20:0/22:5(7Z,10Z,13Z,16Z,19Z)/18:1(9Z)) (PMID 22907079); TG(20:0/22:5(7Z,10Z,13Z,16Z,19Z)/20:1(11Z)) (PMID 22907079); TG(20:0/22:5(7Z,10Z,13Z,16Z,19Z)/20:3(5Z,8Z,11Z)) (PMID 22907079); TG(20:0/22:5(7Z,10Z,13Z,16Z,19Z)/22:1(13Z)) (PMID 22907079); TG(20:0/22:5(7Z,10Z,13Z,16Z,19Z)/24:1(15Z)) (PMID 22907079); TG(20:0/22:5(7Z,10Z,13Z,16Z,19Z)/18:2(9Z,12Z)) (PMID 22907079); TG(20:0/22:5(7Z,10Z,13Z,16Z,19Z)/18:3(6Z,9Z,12Z)) (PMID 22907079); TG(20:0/22:5(7Z,10Z,13Z,16Z,19Z)/20:2n6) (PMID 22907079); TG(20:0/22:5(7Z,10Z,13Z,16Z,19Z)/20:3n6) (PMID 22907079); TG(20:0/22:5(7Z,10Z,13Z,16Z,19Z)/20:4(5Z,8Z,11Z,14Z)) (PMID 22907079); TG(20:0/22:5(7Z,10Z,13Z,16Z,19Z)/22:2(13Z,16Z)) (PMID 22907079); TG(20:0/22:5(7Z,10Z,13Z,16Z,19Z)/22:4(7Z,10Z,13Z,16Z)) (PMID 22907079); TG(20:0/22:5(7Z,10Z,13Z,16Z,19Z)/22:5(4Z,7Z,10Z,13Z,16Z)) (PMID 22907079); TG(20:0/22:5(7Z,10Z,13Z,16Z,19Z)/18:3(9Z,12Z,15Z)) (PMID 22907079); TG(20:0/22:5(7Z,10Z,13Z,16Z,19Z)/18:4(6Z,9Z,12Z,15Z)) (PMID 22907079); TG(20:0/22:5(7Z,10Z,13Z,16Z,19Z)/20:4(8Z,11Z,14Z,17Z)) (PMID 22907079); TG(20:0/22:5(7Z,10Z,13Z,16Z,19Z)/20:5(5Z,8Z,11Z,14Z,17Z)) (PMID 22907079); TG(20:0/22:5(7Z,10Z,13Z,16Z,19Z)/22:5(7Z,10Z,13Z,16Z,19Z)) (PMID 22907079); TG(20:0/22:5(7Z,10Z,13Z,16Z,19Z)/22:6(4Z,7Z,10Z,13Z,16Z,19Z)) (PMID 22907079); TG(20:0/22:5(7Z,10Z,13Z,16Z,19Z)/O-18:0) (PMID 22907079); TG(20:0/22:6(4Z,7Z,10Z,13Z,16Z,19Z)/20:0) (PMID 22907079); TG(20:0/22:6(4Z,7Z,10Z,13Z,16Z,19Z)/22:0) (PMID 22907079); TG(20:0/22:6(4Z,7Z,10Z,13Z,16Z,19Z)/24:0) (PMID 22907079); TG(20:0/22:6(4Z,7Z,10Z,13Z,16Z,19Z)/14:1(9Z)) (PMID 22907079); TG(20:0/22:6(4Z,7Z,10Z,13Z,16Z,19Z)/16:1(9Z)) (PMID 22907079); TG(20:0/22:6(4Z,7Z,10Z,13Z,16Z,19Z)/18:1(11Z)) (PMID 22907079); TG(20:0/22:6(4Z,7Z,10Z,13Z,16Z,19Z)/18:1(9Z)) (PMID 22907079); TG(20:0/22:6(4Z,7Z,10Z,13Z,16Z,19Z)/20:1(11Z)) (PMID 22907079); TG(20:0/22:6(4Z,7Z,10Z,13Z,16Z,19Z)/20:3(5Z,8Z,11Z)) (PMID 22907079); TG(20:0/22:6(4Z,7Z,10Z,13Z,16Z,19Z)/22:1(13Z)) (PMID 22907079); TG(20:0/22:6(4Z,7Z,10Z,13Z,16Z,19Z)/24:1(15Z)) (PMID 22907079); TG(20:0/22:6(4Z,7Z,10Z,13Z,16Z,19Z)/18:2(9Z,12Z)) (PMID 22907079); TG(20:0/22:6(4Z,7Z,10Z,13Z,16Z,19Z)/18:3(6Z,9Z,12Z)) (PMID 22907079); TG(20:0/22:6(4Z,7Z,10Z,13Z,16Z,19Z)/20:2n6) (PMID 22907079); TG(20:0/22:6(4Z,7Z,10Z,13Z,16Z,19Z)/20:3n6) (PMID 22907079); TG(20:0/22:6(4Z,7Z,10Z,13Z,16Z,19Z)/20:4(5Z,8Z,11Z,14Z)) (PMID 22907079); TG(20:0/22:6(4Z,7Z,10Z,13Z,16Z,19Z)/22:2(13Z,16Z)) (PMID 22907079); TG(20:0/22:6(4Z,7Z,10Z,13Z,16Z,19Z)/22:4(7Z,10Z,13Z,16Z)) (PMID 22907079); TG(20:0/22:6(4Z,7Z,10Z,13Z,16Z,19Z)/22:5(4Z,7Z,10Z,13Z,16Z)) (PMID 22907079); TG(20:0/22:6(4Z,7Z,10Z,13Z,16Z,19Z)/18:3(9Z,12Z,15Z)) (PMID 22907079); TG(20:0/22:6(4Z,7Z,10Z,13Z,16Z,19Z)/18:4(6Z,9Z,12Z,15Z)) (PMID 22907079); TG(20:0/22:6(4Z,7Z,10Z,13Z,16Z,19Z)/20:4(8Z,11Z,14Z,17Z)) (PMID 22907079); TG(20:0/22:6(4Z,7Z,10Z,13Z,16Z,19Z)/20:5(5Z,8Z,11Z,14Z,17Z)) (PMID 22907079); TG(20:0/22:6(4Z,7Z,10Z,13Z,16Z,19Z)/22:5(7Z,10Z,13Z,16Z,19Z)) (PMID 22907079); TG(20:0/22:6(4Z,7Z,10Z,13Z,16Z,19Z)/22:6(4Z,7Z,10Z,13Z,16Z,19Z)) (PMID 22907079); TG(20:0/22:6(4Z,7Z,10Z,13Z,16Z,19Z)/O-18:0) (PMID 22907079); TG(20:0/O-18:0/20:0) (PMID 22907079); TG(20:0/O-18:0/22:0) (PMID 22907079); TG(20:0/O-18:0/24:0) (PMID 22907079); TG(20:0/O-18:0/14:1(9Z)) (PMID 22907079); TG(20:0/O-18:0/16:1(9Z)) (PMID 22907079); TG(20:0/O-18:0/18:1(11Z)) (PMID 22907079); TG(20:0/O-18:0/18:1(9Z)) (PMID 22907079); TG(20:0/O-18:0/20:1(11Z)) (PMID 22907079); TG(20:0/O-18:0/20:3(5Z,8Z,11Z)) (PMID 22907079); TG(20:0/O-18:0/22:1(13Z)) (PMID 22907079); TG(20:0/O-18:0/24:1(15Z)) (PMID 22907079); TG(20:0/O-18:0/18:2(9Z,12Z)) (PMID 22907079); TG(20:0/O-18:0/18:3(6Z,9Z,12Z)) (PMID 22907079); TG(20:0/O-18:0/20:2n6) (PMID 22907079); TG(20:0/O-18:0/20:3n6) (PMID 22907079); TG(20:0/O-18:0/20:4(5Z,8Z,11Z,14Z)) (PMID 22907079); TG(20:0/O-18:0/22:2(13Z,16Z)) (PMID 22907079); TG(20:0/O-18:0/22:4(7Z,10Z,13Z,16Z)) (PMID 22907079); TG(20:0/O-18:0/22:5(4Z,7Z,10Z,13Z,16Z)) (PMID 22907079); TG(20:0/O-18:0/18:3(9Z,12Z,15Z)) (PMID 22907079); TG(20:0/O-18:0/18:4(6Z,9Z,12Z,15Z)) (PMID 22907079); TG(20:0/O-18:0/20:4(8Z,11Z,14Z,17Z)) (PMID 22907079); TG(20:0/O-18:0/20:5(5Z,8Z,11Z,14Z,17Z)) (PMID 22907079); TG(20:0/O-18:0/22:5(7Z,10Z,13Z,16Z,19Z)) (PMID 22907079); TG(20:0/O-18:0/22:6(4Z,7Z,10Z,13Z,16Z,19Z)) (PMID 22907079); TG(22:0/14:0/22:0) (PMID 22907079); TG(22:0/14:0/24:0) (PMID 22907079); TG(22:0/14:0/14:1(9Z)) (PMID 22907079); TG(22:0/14:0/16:1(9Z)) (PMID 22907079); TG(22:0/14:0/18:1(11Z)) (PMID 22907079); TG(22:0/14:0/18:1(9Z)) (PMID 22907079); TG(22:0/14:0/20:1(11Z)) (PMID 22907079); TG(22:0/14:0/20:3(5Z,8Z,11Z)) (PMID 22907079); TG(22:0/14:0/22:1(13Z)) (PMID 22907079); TG(22:0/14:0/24:1(15Z)) (PMID 22907079); TG(22:0/14:0/18:2(9Z,12Z)) (PMID 22907079); TG(22:0/14:0/18:3(6Z,9Z,12Z)) (PMID 22907079); TG(22:0/14:0/20:2n6) (PMID 22907079); TG(22:0/14:0/20:3n6) (PMID 22907079); TG(22:0/14:0/20:4(5Z,8Z,11Z,14Z)) (PMID 22907079); TG(22:0/14:0/22:2(13Z,16Z)) (PMID 22907079); TG(22:0/14:0/22:4(7Z,10Z,13Z,16Z)) (PMID 22907079); TG(22:0/14:0/22:5(4Z,7Z,10Z,13Z,16Z)) (PMID 22907079); TG(22:0/14:0/18:3(9Z,12Z,15Z)) (PMID 22907079); TG(22:0/14:0/18:4(6Z,9Z,12Z,15Z)) (PMID 22907079); TG(22:0/14:0/20:4(8Z,11Z,14Z,17Z)) (PMID 22907079); TG(22:0/14:0/20:5(5Z,8Z,11Z,14Z,17Z)) (PMID 22907079); TG(22:0/14:0/22:5(7Z,10Z,13Z,16Z,19Z)) (PMID 22907079); TG(22:0/14:0/22:6(4Z,7Z,10Z,13Z,16Z,19Z)) (PMID 22907079); TG(22:0/14:0/O-18:0) (PMID 22907079); TG(22:0/15:0/22:0) (PMID 22907079); TG(22:0/15:0/24:0) (PMID 22907079); TG(22:0/15:0/14:1(9Z)) (PMID 22907079); TG(22:0/15:0/16:1(9Z)) (PMID 22907079); TG(22:0/15:0/18:1(11Z)) (PMID 22907079); TG(22:0/15:0/18:1(9Z)) (PMID 22907079); TG(22:0/15:0/20:1(11Z)) (PMID 22907079); TG(22:0/15:0/20:3(5Z,8Z,11Z)) (PMID 22907079); TG(22:0/15:0/22:1(13Z)) (PMID 22907079); TG(22:0/15:0/24:1(15Z)) (PMID 22907079); TG(22:0/15:0/18:2(9Z,12Z)) (PMID 22907079); TG(22:0/15:0/18:3(6Z,9Z,12Z)) (PMID 22907079); TG(22:0/15:0/20:2n6) (PMID 22907079); TG(22:0/15:0/20:3n6) (PMID 22907079); TG(22:0/15:0/20:4(5Z,8Z,11Z,14Z)) (PMID 22907079); TG(22:0/15:0/22:2(13Z,16Z)) (PMID 22907079); TG(22:0/15:0/22:4(7Z,10Z,13Z,16Z)) (PMID 22907079); TG(22:0/15:0/22:5(4Z,7Z,10Z,13Z,16Z)) (PMID 22907079); TG(22:0/15:0/18:3(9Z,12Z,15Z)) (PMID 22907079); TG(22:0/15:0/18:4(6Z,9Z,12Z,15Z)) (PMID 22907079); TG(22:0/15:0/20:4(8Z,11Z,14Z,17Z)) (PMID 22907079); TG(22:0/15:0/20:5(5Z,8Z,11Z,14Z,17Z)) (PMID 22907079); TG(22:0/15:0/22:5(7Z,10Z,13Z,16Z,19Z)) (PMID 22907079); TG(22:0/15:0/22:6(4Z,7Z,10Z,13Z,16Z,19Z)) (PMID 22907079); TG(22:0/15:0/O-18:0) (PMID 22907079); TG(22:0/16:0/22:0) (PMID 22907079); TG(22:0/16:0/24:0) (PMID 22907079); TG(22:0/16:0/14:1(9Z)) (PMID 22907079); TG(22:0/16:0/16:1(9Z)) (PMID 22907079); TG(22:0/16:0/18:1(11Z)) (PMID 22907079); TG(22:0/16:0/18:1(9Z)) (PMID 22907079); TG(22:0/16:0/20:1(11Z)) (PMID 22907079); TG(22:0/16:0/20:3(5Z,8Z,11Z)) (PMID 22907079); TG(22:0/16:0/22:1(13Z)) (PMID 22907079); TG(22:0/16:0/24:1(15Z)) (PMID 22907079); TG(22:0/16:0/18:2(9Z,12Z)) (PMID 22907079); TG(22:0/16:0/18:3(6Z,9Z,12Z)) (PMID 22907079); TG(22:0/16:0/20:2n6) (PMID 22907079); TG(22:0/16:0/20:3n6) (PMID 22907079); TG(22:0/16:0/20:4(5Z,8Z,11Z,14Z)) (PMID 22907079); TG(22:0/16:0/22:2(13Z,16Z)) (PMID 22907079); TG(22:0/16:0/22:4(7Z,10Z,13Z,16Z)) (PMID 22907079); TG(22:0/16:0/22:5(4Z,7Z,10Z,13Z,16Z)) (PMID 22907079); TG(22:0/16:0/18:3(9Z,12Z,15Z)) (PMID 22907079); TG(22:0/16:0/18:4(6Z,9Z,12Z,15Z)) (PMID 22907079); TG(22:0/16:0/20:4(8Z,11Z,14Z,17Z)) (PMID 22907079); TG(22:0/16:0/20:5(5Z,8Z,11Z,14Z,17Z)) (PMID 22907079); TG(22:0/16:0/22:5(7Z,10Z,13Z,16Z,19Z)) (PMID 22907079); TG(22:0/16:0/22:6(4Z,7Z,10Z,13Z,16Z,19Z)) (PMID 22907079); TG(22:0/16:0/O-18:0) (PMID 22907079); TG(22:0/18:0/22:0) (PMID 22907079); TG(22:0/18:0/24:0) (PMID 22907079); TG(22:0/18:0/14:1(9Z)) (PMID 22907079); TG(22:0/18:0/16:1(9Z)) (PMID 22907079); TG(22:0/18:0/18:1(11Z)) (PMID 22907079); TG(22:0/18:0/18:1(9Z)) (PMID 22907079); TG(22:0/18:0/20:1(11Z)) (PMID 22907079); TG(22:0/18:0/20:3(5Z,8Z,11Z)) (PMID 22907079); TG(22:0/18:0/22:1(13Z)) (PMID 22907079); TG(22:0/18:0/24:1(15Z)) (PMID 22907079); TG(22:0/18:0/18:2(9Z,12Z)) (PMID 22907079); TG(22:0/18:0/18:3(6Z,9Z,12Z)) (PMID 22907079); TG(22:0/18:0/20:2n6) (PMID 22907079); TG(22:0/18:0/20:3n6) (PMID 22907079); TG(22:0/18:0/20:4(5Z,8Z,11Z,14Z)) (PMID 22907079); TG(22:0/18:0/22:2(13Z,16Z)) (PMID 22907079); TG(22:0/18:0/22:4(7Z,10Z,13Z,16Z)) (PMID 22907079); TG(22:0/18:0/22:5(4Z,7Z,10Z,13Z,16Z)) (PMID 22907079); TG(22:0/18:0/18:3(9Z,12Z,15Z)) (PMID 22907079); TG(22:0/18:0/18:4(6Z,9Z,12Z,15Z)) (PMID 22907079); TG(22:0/18:0/20:4(8Z,11Z,14Z,17Z)) (PMID 22907079); TG(22:0/18:0/20:5(5Z,8Z,11Z,14Z,17Z)) (PMID 22907079); TG(22:0/18:0/22:5(7Z,10Z,13Z,16Z,19Z)) (PMID 22907079); TG(22:0/18:0/22:6(4Z,7Z,10Z,13Z,16Z,19Z)) (PMID 22907079); TG(22:0/18:0/O-18:0) (PMID 22907079); TG(22:0/20:0/22:0) (PMID 22907079); TG(22:0/20:0/24:0) (PMID 22907079); TG(22:0/20:0/14:1(9Z)) (PMID 22907079); TG(22:0/20:0/16:1(9Z)) (PMID 22907079); TG(22:0/20:0/18:1(11Z)) (PMID 22907079); TG(22:0/20:0/18:1(9Z)) (PMID 22907079); TG(22:0/20:0/20:1(11Z)) (PMID 22907079); TG(22:0/20:0/20:3(5Z,8Z,11Z)) (PMID 22907079); TG(22:0/20:0/22:1(13Z)) (PMID 22907079); TG(22:0/20:0/24:1(15Z)) (PMID 22907079); TG(22:0/20:0/18:2(9Z,12Z)) (PMID 22907079); TG(22:0/20:0/18:3(6Z,9Z,12Z)) (PMID 22907079); TG(22:0/20:0/20:2n6) (PMID 22907079); TG(22:0/20:0/20:3n6) (PMID 22907079); TG(22:0/20:0/20:4(5Z,8Z,11Z,14Z)) (PMID 22907079); TG(22:0/20:0/22:2(13Z,16Z)) (PMID 22907079); TG(22:0/20:0/22:4(7Z,10Z,13Z,16Z)) (PMID 22907079); TG(22:0/20:0/22:5(4Z,7Z,10Z,13Z,16Z)) (PMID 22907079); TG(22:0/20:0/18:3(9Z,12Z,15Z)) (PMID 22907079); TG(22:0/20:0/18:4(6Z,9Z,12Z,15Z)) (PMID 22907079); TG(22:0/20:0/20:4(8Z,11Z,14Z,17Z)) (PMID 22907079); TG(22:0/20:0/20:5(5Z,8Z,11Z,14Z,17Z)) (PMID 22907079); TG(22:0/20:0/22:5(7Z,10Z,13Z,16Z,19Z)) (PMID 22907079); TG(22:0/20:0/22:6(4Z,7Z,10Z,13Z,16Z,19Z)) (PMID 22907079); TG(22:0/20:0/O-18:0) (PMID 22907079); TG(22:0/22:0/22:0) (PMID 22907079); TG(22:0/22:0/24:0) (PMID 22907079); TG(22:0/22:0/14:1(9Z)) (PMID 22907079); TG(22:0/22:0/16:1(9Z)) (PMID 22907079); TG(22:0/22:0/18:1(11Z)) (PMID 22907079); TG(22:0/22:0/18:1(9Z)) (PMID 22907079); TG(22:0/22:0/20:1(11Z)) (PMID 22907079); TG(22:0/22:0/20:3(5Z,8Z,11Z)) (PMID 22907079); TG(22:0/22:0/22:1(13Z)) (PMID 22907079); TG(22:0/22:0/24:1(15Z)) (PMID 22907079); TG(22:0/22:0/18:2(9Z,12Z)) (PMID 22907079); TG(22:0/22:0/18:3(6Z,9Z,12Z)) (PMID 22907079); TG(22:0/22:0/20:2n6) (PMID 22907079); TG(22:0/22:0/20:3n6) (PMID 22907079); TG(22:0/22:0/20:4(5Z,8Z,11Z,14Z)) (PMID 22907079); TG(22:0/22:0/22:2(13Z,16Z)) (PMID 22907079); TG(22:0/22:0/22:4(7Z,10Z,13Z,16Z)) (PMID 22907079); TG(22:0/22:0/22:5(4Z,7Z,10Z,13Z,16Z)) (PMID 22907079); TG(22:0/22:0/18:3(9Z,12Z,15Z)) (PMID 22907079); TG(22:0/22:0/18:4(6Z,9Z,12Z,15Z)) (PMID 22907079); TG(22:0/22:0/20:4(8Z,11Z,14Z,17Z)) (PMID 22907079); TG(22:0/22:0/20:5(5Z,8Z,11Z,14Z,17Z)) (PMID 22907079); TG(22:0/22:0/22:5(7Z,10Z,13Z,16Z,19Z)) (PMID 22907079); TG(22:0/22:0/22:6(4Z,7Z,10Z,13Z,16Z,19Z)) (PMID 22907079); TG(22:0/22:0/O-18:0) (PMID 22907079); TG(22:0/24:0/22:0) (PMID 22907079); TG(22:0/24:0/24:0) (PMID 22907079); TG(22:0/24:0/14:1(9Z)) (PMID 22907079); TG(22:0/24:0/16:1(9Z)) (PMID 22907079); TG(22:0/24:0/18:1(11Z)) (PMID 22907079); TG(22:0/24:0/18:1(9Z)) (PMID 22907079); TG(22:0/24:0/20:1(11Z)) (PMID 22907079); TG(22:0/24:0/20:3(5Z,8Z,11Z)) (PMID 22907079); TG(22:0/24:0/22:1(13Z)) (PMID 22907079); TG(22:0/24:0/24:1(15Z)) (PMID 22907079); TG(22:0/24:0/18:2(9Z,12Z)) (PMID 22907079); TG(22:0/24:0/18:3(6Z,9Z,12Z)) (PMID 22907079); TG(22:0/24:0/20:2n6) (PMID 22907079); TG(22:0/24:0/20:3n6) (PMID 22907079); TG(22:0/24:0/20:4(5Z,8Z,11Z,14Z)) (PMID 22907079); TG(22:0/24:0/22:2(13Z,16Z)) (PMID 22907079); TG(22:0/24:0/22:4(7Z,10Z,13Z,16Z)) (PMID 22907079); TG(22:0/24:0/22:5(4Z,7Z,10Z,13Z,16Z)) (PMID 22907079); TG(22:0/24:0/18:3(9Z,12Z,15Z)) (PMID 22907079); TG(22:0/24:0/18:4(6Z,9Z,12Z,15Z)) (PMID 22907079); TG(22:0/24:0/20:4(8Z,11Z,14Z,17Z)) (PMID 22907079); TG(22:0/24:0/20:5(5Z,8Z,11Z,14Z,17Z)) (PMID 22907079); TG(22:0/24:0/22:5(7Z,10Z,13Z,16Z,19Z)) (PMID 22907079); TG(22:0/24:0/22:6(4Z,7Z,10Z,13Z,16Z,19Z)) (PMID 22907079); TG(22:0/24:0/O-18:0) (PMID 22907079); TG(22:0/14:1(9Z)/22:0) (PMID 22907079); TG(22:0/14:1(9Z)/24:0) (PMID 22907079); TG(22:0/14:1(9Z)/14:1(9Z)) (PMID 22907079); TG(22:0/14:1(9Z)/16:1(9Z)) (PMID 22907079); TG(22:0/14:1(9Z)/18:1(11Z)) (PMID 22907079); TG(22:0/14:1(9Z)/18:1(9Z)) (PMID 22907079); TG(22:0/14:1(9Z)/20:1(11Z)) (PMID 22907079); TG(22:0/14:1(9Z)/20:3(5Z,8Z,11Z)) (PMID 22907079); TG(22:0/14:1(9Z)/22:1(13Z)) (PMID 22907079); TG(22:0/14:1(9Z)/24:1(15Z)) (PMID 22907079); TG(22:0/14:1(9Z)/18:2(9Z,12Z)) (PMID 22907079); TG(22:0/14:1(9Z)/18:3(6Z,9Z,12Z)) (PMID 22907079); TG(22:0/14:1(9Z)/20:2n6) (PMID 22907079); TG(22:0/14:1(9Z)/20:3n6) (PMID 22907079); TG(22:0/14:1(9Z)/20:4(5Z,8Z,11Z,14Z)) (PMID 22907079); TG(22:0/14:1(9Z)/22:2(13Z,16Z)) (PMID 22907079); TG(22:0/14:1(9Z)/22:4(7Z,10Z,13Z,16Z)) (PMID 22907079); TG(22:0/14:1(9Z)/22:5(4Z,7Z,10Z,13Z,16Z)) (PMID 22907079); TG(22:0/14:1(9Z)/18:3(9Z,12Z,15Z)) (PMID 22907079); TG(22:0/14:1(9Z)/18:4(6Z,9Z,12Z,15Z)) (PMID 22907079); TG(22:0/14:1(9Z)/20:4(8Z,11Z,14Z,17Z)) (PMID 22907079); TG(22:0/14:1(9Z)/20:5(5Z,8Z,11Z,14Z,17Z)) (PMID 22907079); TG(22:0/14:1(9Z)/22:5(7Z,10Z,13Z,16Z,19Z)) (PMID 22907079); TG(22:0/14:1(9Z)/22:6(4Z,7Z,10Z,13Z,16Z,19Z)) (PMID 22907079); TG(22:0/14:1(9Z)/O-18:0) (PMID 22907079); TG(22:0/16:1(9Z)/22:0) (PMID 22907079); TG(22:0/16:1(9Z)/24:0) (PMID 22907079); TG(22:0/16:1(9Z)/14:1(9Z)) (PMID 22907079); TG(22:0/16:1(9Z)/16:1(9Z)) (PMID 22907079); TG(22:0/16:1(9Z)/18:1(11Z)) (PMID 22907079); TG(22:0/16:1(9Z)/18:1(9Z)) (PMID 22907079); TG(22:0/16:1(9Z)/20:1(11Z)) (PMID 22907079); TG(22:0/16:1(9Z)/20:3(5Z,8Z,11Z)) (PMID 22907079); TG(22:0/16:1(9Z)/22:1(13Z)) (PMID 22907079); TG(22:0/16:1(9Z)/24:1(15Z)) (PMID 22907079); TG(22:0/16:1(9Z)/18:2(9Z,12Z)) (PMID 22907079); TG(22:0/16:1(9Z)/18:3(6Z,9Z,12Z)) (PMID 22907079); TG(22:0/16:1(9Z)/20:2n6) (PMID 22907079); TG(22:0/16:1(9Z)/20:3n6) (PMID 22907079); TG(22:0/16:1(9Z)/20:4(5Z,8Z,11Z,14Z)) (PMID 22907079); TG(22:0/16:1(9Z)/22:2(13Z,16Z)) (PMID 22907079); TG(22:0/16:1(9Z)/22:4(7Z,10Z,13Z,16Z)) (PMID 22907079); TG(22:0/16:1(9Z)/22:5(4Z,7Z,10Z,13Z,16Z)) (PMID 22907079); TG(22:0/16:1(9Z)/18:3(9Z,12Z,15Z)) (PMID 22907079); TG(22:0/16:1(9Z)/18:4(6Z,9Z,12Z,15Z)) (PMID 22907079); TG(22:0/16:1(9Z)/20:4(8Z,11Z,14Z,17Z)) (PMID 22907079); TG(22:0/16:1(9Z)/20:5(5Z,8Z,11Z,14Z,17Z)) (PMID 22907079); TG(22:0/16:1(9Z)/22:5(7Z,10Z,13Z,16Z,19Z)) (PMID 22907079); TG(22:0/16:1(9Z)/22:6(4Z,7Z,10Z,13Z,16Z,19Z)) (PMID 22907079); TG(22:0/16:1(9Z)/O-18:0) (PMID 22907079); TG(22:0/18:1(11Z)/22:0) (PMID 22907079); TG(22:0/18:1(11Z)/24:0) (PMID 22907079); TG(22:0/18:1(11Z)/14:1(9Z)) (PMID 22907079); TG(22:0/18:1(11Z)/16:1(9Z)) (PMID 22907079); TG(22:0/18:1(11Z)/18:1(11Z)) (PMID 22907079); TG(22:0/18:1(11Z)/18:1(9Z)) (PMID 22907079); TG(22:0/18:1(11Z)/20:1(11Z)) (PMID 22907079); TG(22:0/18:1(11Z)/20:3(5Z,8Z,11Z)) (PMID 22907079); TG(22:0/18:1(11Z)/22:1(13Z)) (PMID 22907079); TG(22:0/18:1(11Z)/24:1(15Z)) (PMID 22907079); TG(22:0/18:1(11Z)/18:2(9Z,12Z)) (PMID 22907079); TG(22:0/18:1(11Z)/18:3(6Z,9Z,12Z)) (PMID 22907079); TG(22:0/18:1(11Z)/20:2n6) (PMID 22907079); TG(22:0/18:1(11Z)/20:3n6) (PMID 22907079); TG(22:0/18:1(11Z)/20:4(5Z,8Z,11Z,14Z)) (PMID 22907079); TG(22:0/18:1(11Z)/22:2(13Z,16Z)) (PMID 22907079); TG(22:0/18:1(11Z)/22:4(7Z,10Z,13Z,16Z)) (PMID 22907079); TG(22:0/18:1(11Z)/22:5(4Z,7Z,10Z,13Z,16Z)) (PMID 22907079); TG(22:0/18:1(11Z)/18:3(9Z,12Z,15Z)) (PMID 22907079); TG(22:0/18:1(11Z)/18:4(6Z,9Z,12Z,15Z)) (PMID 22907079); TG(22:0/18:1(11Z)/20:4(8Z,11Z,14Z,17Z)) (PMID 22907079); TG(22:0/18:1(11Z)/20:5(5Z,8Z,11Z,14Z,17Z)) (PMID 22907079); TG(22:0/18:1(11Z)/22:5(7Z,10Z,13Z,16Z,19Z)) (PMID 22907079); TG(22:0/18:1(11Z)/22:6(4Z,7Z,10Z,13Z,16Z,19Z)) (PMID 22907079); TG(22:0/18:1(11Z)/O-18:0) (PMID 22907079); TG(22:0/18:1(9Z)/22:0) (PMID 22907079); TG(22:0/18:1(9Z)/24:0) (PMID 22907079); TG(22:0/18:1(9Z)/14:1(9Z)) (PMID 22907079); TG(22:0/18:1(9Z)/16:1(9Z)) (PMID 22907079); TG(22:0/18:1(9Z)/18:1(11Z)) (PMID 22907079); TG(22:0/18:1(9Z)/18:1(9Z)) (PMID 22907079); TG(22:0/18:1(9Z)/20:1(11Z)) (PMID 22907079); TG(22:0/18:1(9Z)/20:3(5Z,8Z,11Z)) (PMID 22907079); TG(22:0/18:1(9Z)/22:1(13Z)) (PMID 22907079); TG(22:0/18:1(9Z)/24:1(15Z)) (PMID 22907079); TG(22:0/18:1(9Z)/18:2(9Z,12Z)) (PMID 22907079); TG(22:0/18:1(9Z)/18:3(6Z,9Z,12Z)) (PMID 22907079); TG(22:0/18:1(9Z)/20:2n6) (PMID 22907079); TG(22:0/18:1(9Z)/20:3n6) (PMID 22907079); TG(22:0/18:1(9Z)/20:4(5Z,8Z,11Z,14Z)) (PMID 22907079); TG(22:0/18:1(9Z)/22:2(13Z,16Z)) (PMID 22907079); TG(22:0/18:1(9Z)/22:4(7Z,10Z,13Z,16Z)) (PMID 22907079); TG(22:0/18:1(9Z)/22:5(4Z,7Z,10Z,13Z,16Z)) (PMID 22907079); TG(22:0/18:1(9Z)/18:3(9Z,12Z,15Z)) (PMID 22907079); TG(22:0/18:1(9Z)/18:4(6Z,9Z,12Z,15Z)) (PMID 22907079); TG(22:0/18:1(9Z)/20:4(8Z,11Z,14Z,17Z)) (PMID 22907079); TG(22:0/18:1(9Z)/20:5(5Z,8Z,11Z,14Z,17Z)) (PMID 22907079); TG(22:0/18:1(9Z)/22:5(7Z,10Z,13Z,16Z,19Z)) (PMID 22907079); TG(22:0/18:1(9Z)/22:6(4Z,7Z,10Z,13Z,16Z,19Z)) (PMID 22907079); TG(22:0/18:1(9Z)/O-18:0) (PMID 22907079); TG(22:0/20:1(11Z)/22:0) (PMID 22907079); TG(22:0/20:1(11Z)/24:0) (PMID 22907079); TG(22:0/20:1(11Z)/14:1(9Z)) (PMID 22907079); TG(22:0/20:1(11Z)/16:1(9Z)) (PMID 22907079); TG(22:0/20:1(11Z)/18:1(11Z)) (PMID 22907079); TG(22:0/20:1(11Z)/18:1(9Z)) (PMID 22907079); TG(22:0/20:1(11Z)/20:1(11Z)) (PMID 22907079); TG(22:0/20:1(11Z)/20:3(5Z,8Z,11Z)) (PMID 22907079); TG(22:0/20:1(11Z)/22:1(13Z)) (PMID 22907079); TG(22:0/20:1(11Z)/24:1(15Z)) (PMID 22907079); TG(22:0/20:1(11Z)/18:2(9Z,12Z)) (PMID 22907079); TG(22:0/20:1(11Z)/18:3(6Z,9Z,12Z)) (PMID 22907079); TG(22:0/20:1(11Z)/20:2n6) (PMID 22907079); TG(22:0/20:1(11Z)/20:3n6) (PMID 22907079); TG(22:0/20:1(11Z)/20:4(5Z,8Z,11Z,14Z)) (PMID 22907079); TG(22:0/20:1(11Z)/22:2(13Z,16Z)) (PMID 22907079); TG(22:0/20:1(11Z)/22:4(7Z,10Z,13Z,16Z)) (PMID 22907079); TG(22:0/20:1(11Z)/22:5(4Z,7Z,10Z,13Z,16Z)) (PMID 22907079); TG(22:0/20:1(11Z)/18:3(9Z,12Z,15Z)) (PMID 22907079)